AGORA2 Bacillus thuringiensis serovar kurstaki str T03a001: Transport, extracellular (part 1 of 2)
Organism: Bacillus thuringiensis serovar kurstaki str T03a001
184 reactions and 224 genes.

1. 1,2 diacylglycerol transport (extracellular to cytoplasm, n-C18:0) (12DGR180ti)
   1,2-Diacyl-sn-glycerol (dioctadecanoyl, n-C18:0) [extracellular space] => 1,2-Diacyl-sn-glycerol (dioctadecanoyl, n-C18:0) [cytosol]

2. 2-Hydroxyphenylacetate transport in via proton symport reversible (2HYOXPLACt2r)
   2-Hydroxyphenylacetate [extracellular space] + H+ [extracellular space] <=> 2-Hydroxyphenylacetate [cytosol] + H+ [cytosol]

3. 3-Hydroxyphenylacetate transport in via proton symport reversible (33HPHACt2r)
   3-Hydroxyphenylacetate [extracellular space] + H+ [extracellular space] <=> 3-Hydroxyphenylacetate [cytosol] + H+ [cytosol]

4. (3,4-dihydroxyphenyl)acetate transport in via proton symport reversible (34DHPHAt2r)
   (3,4-dihydroxyphenyl)acetate [extracellular space] + H+ [extracellular space] <=> (3,4-dihydroxyphenyl)acetate [cytosol] + H+ [cytosol]

5. 5-aminosalicylic acid permease (5ASAp)
   5-Aminosalicylic Acid (Mesalamine) [extracellular space] <=> 5-Aminosalicylic Acid (Mesalamine) [cytosol]

6. 5-Fluorouracil transport via Faciliated Diffusion (5FURAt)
   5-Fluorouracil [extracellular space] <=> 5-Fluorouracil [cytosol]
   Genes: 527023.3.860.peg

7. Transport of 4-Aminobutyrate  via Proton Symport, Reversible (ABUTt2r)
   4-Aminobutanoate [extracellular space] + H+ [extracellular space] <=> 4-Aminobutanoate [cytosol] + H+ [cytosol]
   Genes: BTHUR0006_RS17805

8. N-Acetyl-5-Aminosalicylic Acid permease (AC5ASAp)
   N-Acetyl-5-Aminosalicylic Acid [cytosol] <=> N-Acetyl-5-Aminosalicylic Acid [extracellular space]

9. Acetoacetate Transport via Proton Symport (ACACt2)
   Acetoacetate [extracellular space] + H+ [extracellular space] <=> Acetoacetate [cytosol] + H+ [cytosol]
   Genes: BTHUR0006_RS15110

10. Acetaldehyde Reversible Transport (ACALDt)
   Acetaldehyde [extracellular space] <=> Acetaldehyde [cytosol]

11. N-acetylglucosamine transport via proton symport irreversible (ACGAMt2)
   N-acetyl-D-glucosamine [extracellular space] + H+ [extracellular space] => N-acetyl-D-glucosamine [cytosol] + H+ [cytosol]

12. N-Acetyl-D-glucosamine transport via PEP:Pyr PTS (ACGApts), EC 2.7.1.69
   N-acetyl-D-glucosamine [extracellular space] + Phosphoenolpyruvate [cytosol] => N-acetyl-D-glucosamine 6-phosphate(2-) [cytosol] + Pyruvate [cytosol]
   Genes: BTHUR0006_RS18920 and unknown gene and (BTHUR0006_RS02120 or BTHUR0006_RS18930) and (BTHUR0006_RS02120 or BTHUR0006_RS18930)

13. N-Acetylisoniazid permease (ACISNZDp)
   N-Acetylisoniazid [cytosol] <=> N-Acetylisoniazid [extracellular space]

14. R acetoin diffusion (ACTNdiff)
   (R)-Acetoin [extracellular space] <=> (R)-Acetoin [cytosol]

15. acetate transporter (ACtr)
   Acetate [extracellular space] <=> Acetate [cytosol]

16. Adenosylcobalamin transport via ABC system (ADOCBLabc)
   Adenosylcobalamin [extracellular space] + ATP [cytosol] + H2O [cytosol] => Adenosylcobalamin [cytosol] + ADP [cytosol] + H+ [cytosol] + phosphate [cytosol]
   Genes: 527023.3.182_54.peg or 527023.3.789_54.peg

17. L-alanyl-L-aspartate transport via ABC system (ALAASPabc)
   L-alanyl-L-aspartate [extracellular space] + ATP [cytosol] + H2O [cytosol] => ADP [cytosol] + L-alanyl-L-aspartate [cytosol] + H+ [cytosol] + phosphate [cytosol]
   Genes: (BTHUR0006_RS04230 or BTHUR0006_RS06065 or BTHUR0006_RS01055) or (BTHUR0006_RS04240 or BTHUR0006_RS06075 or BTHUR0006_RS01065 or BTHUR0006_RS03970 or BTHUR0006_RS10430) or (BTHUR0006_RS04235 or BTHUR0006_RS01060 or BTHUR0006_RS06070) or (BTHUR0006_RS16545 or BTHUR0006_RS04250 or BTHUR0006_RS16550 or BTHUR0006_RS16555 or BTHUR0006_RS06055 or BTHUR0006_RS06085 or BTHUR0006_RS00815 or BTHUR0006_RS09610 or BTHUR0006_RS13165 or BTHUR0006_RS04160 or BTHUR0006_RS01005 or BTHUR0006_RS08855 or BTHUR0006_RS00820 or BTHUR0006_RS13390)

18. L-alanyl-L-glutamine transport via ABC system (ALAGLNabc)
   L-alanyl-L-glutamine [extracellular space] + ATP [cytosol] + H2O [cytosol] => ADP [cytosol] + L-alanyl-L-glutamine [cytosol] + H+ [cytosol] + phosphate [cytosol]
   Genes: (BTHUR0006_RS06065 or BTHUR0006_RS04230 or BTHUR0006_RS01055) or (BTHUR0006_RS06075 or BTHUR0006_RS04240 or BTHUR0006_RS01065 or BTHUR0006_RS03970 or BTHUR0006_RS10430) or (BTHUR0006_RS04235 or BTHUR0006_RS06070 or BTHUR0006_RS01060) or (BTHUR0006_RS09610 or BTHUR0006_RS00815 or BTHUR0006_RS13165 or BTHUR0006_RS04160 or BTHUR0006_RS01005 or BTHUR0006_RS08855 or BTHUR0006_RS13390 or BTHUR0006_RS00820 or BTHUR0006_RS04250 or BTHUR0006_RS16545 or BTHUR0006_RS16550 or BTHUR0006_RS16555 or BTHUR0006_RS06085 or BTHUR0006_RS06055)

19. L-alanyl-L-glutamate transport via ABC system (ALAGLUabc)
   L-alanyl-L-glutamate [extracellular space] + ATP [cytosol] + H2O [cytosol] => ADP [cytosol] + L-alanyl-L-glutamate [cytosol] + H+ [cytosol] + phosphate [cytosol]
   Genes: (BTHUR0006_RS01055 or BTHUR0006_RS04230 or BTHUR0006_RS06065) or (BTHUR0006_RS01065 or BTHUR0006_RS06075 or BTHUR0006_RS04240 or BTHUR0006_RS10430 or BTHUR0006_RS03970) or (BTHUR0006_RS06070 or BTHUR0006_RS01060 or BTHUR0006_RS04235) or (BTHUR0006_RS01005 or BTHUR0006_RS08855 or BTHUR0006_RS00820 or BTHUR0006_RS13390 or BTHUR0006_RS04160 or BTHUR0006_RS13165 or BTHUR0006_RS00815 or BTHUR0006_RS09610 or BTHUR0006_RS16555 or BTHUR0006_RS06085 or BTHUR0006_RS06055 or BTHUR0006_RS04250 or BTHUR0006_RS16545 or BTHUR0006_RS16550)

20. L-alanylglycine transport via ABC system (ALAGLYabc)
   L-alanylglycine [extracellular space] + ATP [cytosol] + H2O [cytosol] => ADP [cytosol] + L-alanylglycine [cytosol] + H+ [cytosol] + phosphate [cytosol]
   Genes: (BTHUR0006_RS04230 or BTHUR0006_RS06065 or BTHUR0006_RS01055) or (BTHUR0006_RS01065 or BTHUR0006_RS06075 or BTHUR0006_RS04240 or BTHUR0006_RS10430 or BTHUR0006_RS03970) or (BTHUR0006_RS01060 or BTHUR0006_RS06070 or BTHUR0006_RS04235) or (BTHUR0006_RS00815 or BTHUR0006_RS09610 or BTHUR0006_RS13165 or BTHUR0006_RS04160 or BTHUR0006_RS08855 or BTHUR0006_RS01005 or BTHUR0006_RS00820 or BTHUR0006_RS13390 or BTHUR0006_RS04250 or BTHUR0006_RS16545 or BTHUR0006_RS16550 or BTHUR0006_RS16555 or BTHUR0006_RS06085 or BTHUR0006_RS06055)

21. L-alanyl-L-histidine transport via ABC system (ALAHISabc)
   L-alanyl-L-histidine [extracellular space] + ATP [cytosol] + H2O [cytosol] => ADP [cytosol] + L-alanyl-L-histidine [cytosol] + H+ [cytosol] + phosphate [cytosol]
   Genes: (BTHUR0006_RS01055 or BTHUR0006_RS04230 or BTHUR0006_RS06065) or (BTHUR0006_RS10430 or BTHUR0006_RS03970 or BTHUR0006_RS01065 or BTHUR0006_RS06075 or BTHUR0006_RS04240) or (BTHUR0006_RS04235 or BTHUR0006_RS01060 or BTHUR0006_RS06070) or (BTHUR0006_RS16550 or BTHUR0006_RS16545 or BTHUR0006_RS04250 or BTHUR0006_RS06085 or BTHUR0006_RS06055 or BTHUR0006_RS16555 or BTHUR0006_RS09610 or BTHUR0006_RS00815 or BTHUR0006_RS13165 or BTHUR0006_RS04160 or BTHUR0006_RS00820 or BTHUR0006_RS13390 or BTHUR0006_RS01005 or BTHUR0006_RS08855)

22. L-alanyl-L-leucine transport via ABC system (ALALEUabc)
   L-alanyl-L-leucine [extracellular space] + ATP [cytosol] + H2O [cytosol] => ADP [cytosol] + L-alanyl-L-leucine [cytosol] + H+ [cytosol] + phosphate [cytosol]
   Genes: (BTHUR0006_RS01055 or BTHUR0006_RS04230 or BTHUR0006_RS06065) or (BTHUR0006_RS10430 or BTHUR0006_RS03970 or BTHUR0006_RS01065 or BTHUR0006_RS06075 or BTHUR0006_RS04240) or (BTHUR0006_RS04235 or BTHUR0006_RS01060 or BTHUR0006_RS06070) or (BTHUR0006_RS06085 or BTHUR0006_RS06055 or BTHUR0006_RS16555 or BTHUR0006_RS16550 or BTHUR0006_RS04250 or BTHUR0006_RS16545 or BTHUR0006_RS04160 or BTHUR0006_RS00820 or BTHUR0006_RS13390 or BTHUR0006_RS01005 or BTHUR0006_RS08855 or BTHUR0006_RS00815 or BTHUR0006_RS09610 or BTHUR0006_RS13165)

23. Transport of Alanine via Pat4 (ALAPAT4te)
   L-alanine [extracellular space] <=> L-alanine [cytosol]
   Genes: 527023.3.2457.peg

24. L-alanyl-L-threonine transport via ABC system (ALATHRabc)
   L-alanyl-L-threonine [extracellular space] + ATP [cytosol] + H2O [cytosol] => ADP [cytosol] + L-alanyl-L-threonine [cytosol] + H+ [cytosol] + phosphate [cytosol]
   Genes: (BTHUR0006_RS06065 or BTHUR0006_RS04230 or BTHUR0006_RS01055) or (BTHUR0006_RS01065 or BTHUR0006_RS04240 or BTHUR0006_RS06075 or BTHUR0006_RS10430 or BTHUR0006_RS03970) or (BTHUR0006_RS06070 or BTHUR0006_RS01060 or BTHUR0006_RS04235) or (BTHUR0006_RS13165 or BTHUR0006_RS00815 or BTHUR0006_RS09610 or BTHUR0006_RS08855 or BTHUR0006_RS01005 or BTHUR0006_RS13390 or BTHUR0006_RS00820 or BTHUR0006_RS04160 or BTHUR0006_RS04250 or BTHUR0006_RS16545 or BTHUR0006_RS16550 or BTHUR0006_RS16555 or BTHUR0006_RS06085 or BTHUR0006_RS06055)

25. Alanine-Sodium Symporter (ALAt4)
   L-alanine [extracellular space] + Sodium [extracellular space] => L-alanine [cytosol] + Sodium [cytosol]
   Genes: BTHUR0006_RS23990 or BTHUR0006_RS23935 or BTHUR0006_RS13250 or BTHUR0006_RS03045 or BTHUR0006_RS23985

26. arbutin transport via PEP:Pyr PTS (ARBTpts)
   Arbutin [extracellular space] + Phosphoenolpyruvate [cytosol] => Arbutin 6-phosphate [cytosol] + Pyruvate [cytosol]
   Genes: BTHUR0006_RS18920 and unknown genes

27. L arginine transport in via proton symport (ARGt2)
   L-arginine [extracellular space] + H+ [extracellular space] => L-arginine [cytosol] + H+ [cytosol]
   Genes: BTHUR0006_RS03295 or BTHUR0006_RS13890 or BTHUR0006_RS03075 or BTHUR0006_RS02160

28. Y+Lat2 Utilized Transport (r1667)
   L-arginine [extracellular space] + Ornithine [cytosol] <=> L-arginine [cytosol] + Ornithine [extracellular space]
   Genes: 527023.3.1956.peg or 527023.3.2369.peg or 527023.3.2929.peg

29. arsenobetaine transport in via ABC system (ARSENBabc)
   Arsenobetaine [extracellular space] + ATP [cytosol] + H2O [cytosol] => ADP [cytosol] + Arsenobetaine [cytosol] + H+ [cytosol] + phosphate [cytosol]
   Genes: (BTHUR0006_RS13025 or BTHUR0006_RS10490) and (BTHUR0006_RS13020 or BTHUR0006_RS10485) and (BTHUR0006_RS13015 or BTHUR0006_RS10490)

30. arsenobetaine transport in via proton symport (ARSENBt2)
   Arsenobetaine [extracellular space] + H+ [extracellular space] <=> Arsenobetaine [cytosol] + H+ [cytosol]
   Genes: BTHUR0006_RS24375 or BTHUR0006_RS02710

31. arsenite transport via diffusion (ASO3t)
   arsenite [extracellular space] <=> arsenite [cytosol]
   Genes: BTHUR0006_RS15835 or BTHUR0006_RS23190 or BTHUR0006_RS24445

32. Arsenate transport via permease (ASO4t)
   arsenate [extracellular space] <=> arsenate [cytosol]
   Genes: BTHUR0006_RS23190 or BTHUR0006_RS15835 or BTHUR0006_RS24445

33. L-aspartate reversible transport via proton symport (ASPt2r)
   L-aspartate [extracellular space] + H+ [extracellular space] <=> L-aspartate [cytosol] + H+ [cytosol]
   Genes: BTHUR0006_RS08565 or BTHUR0006_RS07015

34. Transport of (R)-3-hydroxybutanoate [extraorganism-cytosol](passive) (BHBtp)
   (R)-3-hydroxybutyrate [extracellular space] <=> (R)-3-hydroxybutyrate [cytosol]
   Genes: BTHUR0006_RS10200

35. Biotin transport via ABC system (BTNabc)
   ATP [cytosol] + Biotin [extracellular space] + H2O [cytosol] => ADP [cytosol] + Biotin [cytosol] + H+ [cytosol] + phosphate [cytosol]
   Genes: 527023.3.1297_16.peg or 527023.3.5593_16.peg

36. butanesulfonate transport via ABC system (BUTSO3abc)
   ATP [cytosol] + butanesulfonate [extracellular space] + H2O [cytosol] => ADP [cytosol] + butanesulfonate [cytosol] + H+ [cytosol] + phosphate [cytosol]
   Genes: BTHUR0006_RS13580 and BTHUR0006_RS13570 and BTHUR0006_RS13575

37. Butyrate Transport via Proton Symport, Reversible (BUTt2r)
   Butyrate [extracellular space] + H+ [extracellular space] <=> Butyrate [cytosol] + H+ [cytosol]
   Genes: BTHUR0006_RS15110

38. Benzamide transport via proton symport (BZAMt2r)
   Benzamide [extracellular space] + H+ [extracellular space] <=> Benzamide [cytosol] + H+ [cytosol]

39. beta-glucuronidase reaction product export Benzoate (BZte)
   benzoate [cytosol] => benzoate [extracellular space]

40. Calcium transport via proton antiport, irreversible (CAt4i)
   calcium(2+) [extracellular space] + H+ [cytosol] => calcium(2+) [cytosol] + H+ [extracellular space]
   Genes: BTHUR0006_RS02220

41. cadmium transport out via ABC system (CD2abc1), EC 3.6.3.3, 3.6.3.46
   ATP [cytosol] + Cadmium [cytosol] + H2O [cytosol] => ADP [cytosol] + Cadmium [extracellular space] + H+ [cytosol] + phosphate [cytosol]
   Genes: BTHUR0006_RS17775 or BTHUR0006_RS02265

42. cadmium transport out via antiport, reversible (CD2t6r)
   Cadmium [cytosol] + H+ [extracellular space] + potassium [extracellular space] <=> Cadmium [extracellular space] + H+ [cytosol] + potassium [cytosol]
   Genes: BTHUR0006_RS08370

43. potassium transport via uniport reversible (facilitated diffusion) (Kt1r)
   potassium [extracellular space] <=> potassium [cytosol]

44. potassium proton antiporter irreversible (Kt3)
   H+ [extracellular space] + potassium [cytosol] => H+ [cytosol] + potassium [extracellular space]
   Genes: BTHUR0006_RS06275 or BTHUR0006_RS18520

45. H+/K+ Gastric/Non-Gastric P-ATPase And ABC ATPase (HKt), EC 3.6.3.10, 3.6.3.12
   ATP [cytosol] + H2O [cytosol] + potassium [extracellular space] => ADP [cytosol] + H+ [extracellular space] + potassium [cytosol] + phosphate [cytosol]
   Genes: BTHUR0006_RS03680 or BTHUR0006_RS03675 or BTHUR0006_RS03685

46. Zinc transport out via antiport (ZN2t4)
   H+ [extracellular space] + potassium [extracellular space] + Zinc [cytosol] <=> H+ [cytosol] + potassium [cytosol] + Zinc [extracellular space]
   Genes: BTHUR0006_RS08370

47. zinc transport via ABC system (ZNabc), EC 3.6.3.5
   ATP [cytosol] + H2O [cytosol] + Zinc [extracellular space] => ADP [cytosol] + H+ [cytosol] + phosphate [cytosol] + Zinc [cytosol]
   Genes: BTHUR0006_RS19530 and BTHUR0006_RS09545 and BTHUR0006_RS19535

48. cellobiose transport via PEPPyr PTS (CELBpts)
   cellobiose [extracellular space] + Phosphoenolpyruvate [cytosol] => 6-Phospho-beta-D-glucosyl-(1,4)-D-glucose [cytosol] + Pyruvate [cytosol]
   Genes: ((BTHUR0006_RS24500 or BTHUR0006_RS24515 or BTHUR0006_RS03920) and (BTHUR0006_RS24520 or BTHUR0006_RS03910 or BTHUR0006_RS24505)) or (BTHUR0006_RS24495 or BTHUR0006_RS24510 or BTHUR0006_RS03915)

49. L-cysteinylglycine transport via ABC system (CGLYabc)
   ATP [cytosol] + L-cysteinylglycine [extracellular space] + H2O [cytosol] => ADP [cytosol] + L-cysteinylglycine [cytosol] + H+ [cytosol] + phosphate [cytosol]
   Genes: (BTHUR0006_RS04230 or BTHUR0006_RS06065 or BTHUR0006_RS01055) or (BTHUR0006_RS03970 or BTHUR0006_RS10430 or BTHUR0006_RS04240 or BTHUR0006_RS06075 or BTHUR0006_RS01065) or (BTHUR0006_RS04235 or BTHUR0006_RS01060 or BTHUR0006_RS06070) or (BTHUR0006_RS04160 or BTHUR0006_RS01005 or BTHUR0006_RS08855 or BTHUR0006_RS13390 or BTHUR0006_RS00820 or BTHUR0006_RS00815 or BTHUR0006_RS09610 or BTHUR0006_RS13165 or BTHUR0006_RS16555 or BTHUR0006_RS06055 or BTHUR0006_RS06085 or BTHUR0006_RS16545 or BTHUR0006_RS04250 or BTHUR0006_RS16550)

50. choline transport via proton symport, reversible (CHLt2r)
   Choline [extracellular space] + H+ [extracellular space] <=> Choline [cytosol] + H+ [cytosol]
   Genes: BTHUR0006_RS25415

51. citrate transport in via proton symport (CITt2)
   Citrate [extracellular space] + H+ [extracellular space] => Citrate [cytosol] + H+ [cytosol]

52. CO2 Transporter via Diffusion (CO2t)
   CO2 [extracellular space] <=> CO2 [cytosol]

53. cobalt transport in/out via permease (no H+) (COBALTt5)
   Co2+ [cytosol] <=> Co2+ [extracellular space]
   Genes: BTHUR0006_RS19115 or BTHUR0006_RS09655 or BTHUR0006_RS14695

54. Crotono-betaine ABC transport (CTBTabc)
   ATP [cytosol] + crotonobetaine [extracellular space] + H2O [cytosol] => ADP [cytosol] + crotonobetaine [cytosol] + H+ [cytosol] + phosphate [cytosol]
   Genes: (BTHUR0006_RS10490 or BTHUR0006_RS13025) and (BTHUR0006_RS10485 or BTHUR0006_RS13020) and (BTHUR0006_RS13015 or BTHUR0006_RS10490)

55. D-Alanine Transport via Proton Symport (DALAt2r)
   D-alanine [extracellular space] + H+ [extracellular space] <=> D-alanine [cytosol] + H+ [cytosol]
   Genes: BTHUR0006_RS03350 or (unknown gene and BTHUR0006_RS03350)

56. Dextrin uptake via ABC transporter (DEXTRINabc)
   ATP [cytosol] + Dextrin [extracellular space] + H2O [cytosol] => ADP [cytosol] + Dextrin [cytosol] + H+ [cytosol] + phosphate [cytosol]

57. Gemcitabine (2,2-difluorodeoxycytidine) Purine nucleoside ABC transporter (DFDCYTDabc)
   ATP [cytosol] + Gemcitabine [extracellular space] + H2O [cytosol] => ADP [cytosol] + Gemcitabine [cytosol] + H+ [cytosol] + phosphate [cytosol]

58. 2,2-Difluorodeoxyuridine export (DFDURIte)
   2,2-Difluorodeoxyuridine [cytosol] => 2,2-Difluorodeoxyuridine [extracellular space]

59. Deoxyribose transport via ABC system (DRIBabc)
   ATP [cytosol] + 2-deoxy-D-ribose [extracellular space] + H2O [cytosol] => ADP [cytosol] + 2-deoxy-D-ribose [cytosol] + H+ [cytosol] + phosphate [cytosol]
   Genes: BTHUR0006_RS03170 and BTHUR0006_RS03165 and BTHUR0006_RS03175 and BTHUR0006_RS03180

60. d_Serine transport via proton symport (DSERt2r)
   H+ [extracellular space] + D-serine [extracellular space] <=> H+ [cytosol] + D-serine [cytosol]
   Genes: BTHUR0006_RS03350

61. ethanesulfonate transport via ABC system (ETHSO3abc)
   ATP [cytosol] + ethanesulfonate [extracellular space] + H2O [cytosol] => ADP [cytosol] + ethanesulfonate [cytosol] + H+ [cytosol] + phosphate [cytosol]
   Genes: BTHUR0006_RS13575 and BTHUR0006_RS13580 and BTHUR0006_RS13570

62. ethanol reversible transport via proton symport (ETOHt2r)
   Ethanol [extracellular space] + H+ [extracellular space] <=> Ethanol [cytosol] + H+ [cytosol]

63. 5-fluorocytosine transport via Faciliated Diffusion (FCSNt)
   5-Fluorocytosine [extracellular space] <=> 5-Fluorocytosine [cytosol]
   Genes: 527023.3.860.peg

64. iron (II) transport via ABC system (FE2abc)
   ATP [cytosol] + Fe2+ [extracellular space] + H2O [cytosol] => ADP [cytosol] + Fe2+ [cytosol] + H+ [cytosol] + phosphate [cytosol]
   Genes: BTHUR0006_RS03245 or BTHUR0006_RS03250

65. iron (III) transport via ABC system (FE3abc), EC 3.6.3.30
   ATP [cytosol] + Fe3+ [extracellular space] + H2O [cytosol] => ADP [cytosol] + Fe3+ [cytosol] + H+ [cytosol] + phosphate [cytosol]

66. Ferrichrome transport via ABC module (FECRMabc)
   ATP [cytosol] + Ferrichrome [extracellular space] + H2O [cytosol] => ADP [cytosol] + Ferrichrome [cytosol] + H+ [cytosol] + phosphate [cytosol]
   Genes: unknown gene and (BTHUR0006_RS15815 or BTHUR0006_RS01605 or BTHUR0006_RS25720) and unknown genes

67. iron (III) dicitrate transport via ABC system (FEDCabc)
   ATP [cytosol] + 2 Citrate [extracellular space] + Fe3+ [extracellular space] + H2O [cytosol] => ADP [cytosol] + 2 Citrate [cytosol] + Fe3+ [cytosol] + H+ [cytosol] + phosphate [cytosol]
   Genes: BTHUR0006_RS10365 or BTHUR0006_RS15820

68. Folate Transport by ABCa11 (FOLABCCte)
   ATP [cytosol] + Folate [cytosol] + H2O [cytosol] => ADP [cytosol] + Folate [extracellular space] + H+ [cytosol] + phosphate [cytosol]
   Genes: 527023.3.3019_27.peg or 527023.3.3021_26.peg

69. formate transport in via proton symport (FORt2r)
   Formate [extracellular space] + H+ [extracellular space] <=> Formate [cytosol] + H+ [cytosol]
   Genes: BTHUR0006_RS17790 or BTHUR0006_RS16645

70. D-fructose transport via PEP:Pyr PTS (FRUpts)
   D-Fructose [extracellular space] + Phosphoenolpyruvate [cytosol] => D-Fructose 1-phosphate [cytosol] + Pyruvate [cytosol]
   Genes: BTHUR0006_RS17840 and unknown gene and BTHUR0006_RS18920 and BTHUR0006_RS17840 and BTHUR0006_RS17840

71. Galactitol transport via PEP:Pyr PTS (GALTpts)
   galactitol [extracellular space] + Phosphoenolpyruvate [cytosol] => Galactitol 1-phosphate [cytosol] + Pyruvate [cytosol]
   Genes: unknown genes and BTHUR0006_RS18920

72. D-glucosamine transport via PEP:Pyr PTS (GAMpts)
   D-Glucosamine [extracellular space] + Phosphoenolpyruvate [cytosol] => D-Glucosamine 6-phosphate [cytosol] + Pyruvate [cytosol]
   Genes: BTHUR0006_RS18920 and unknown gene

73. gbbtn[c] ABC transport (GBBTNabc)
   ATP [cytosol] + gamma-butyrobetaine [extracellular space] + H2O [cytosol] => ADP [cytosol] + gamma-butyrobetaine [cytosol] + H+ [cytosol] + phosphate [cytosol]
   Genes: (BTHUR0006_RS13020 or BTHUR0006_RS10485) and (BTHUR0006_RS13015 or BTHUR0006_RS10490) and (BTHUR0006_RS10490 or BTHUR0006_RS13025)

74. Glycoaldehydye reversible transport (GCALDt)
   glycolaldehyde [extracellular space] <=> glycolaldehyde [cytosol]

75. D-gluconate transport via proton symport, reversible (GLCNt2r)
   D-gluconate [extracellular space] + H+ [extracellular space] <=> D-gluconate [cytosol] + H+ [cytosol]
   Genes: BTHUR0006_RS10445

76. D-glucose transport via ABC system (GLCabc), EC 3.6.3.17
   ATP [cytosol] + D-glucose [extracellular space] + H2O [cytosol] => ADP [cytosol] + D-glucose [cytosol] + H+ [cytosol] + phosphate [cytosol]

77. D-glucose transport via PEP:Pyr PTS (GLCpts)
   D-glucose [extracellular space] + Phosphoenolpyruvate [cytosol] => D-Glucose 6-phosphate [cytosol] + Pyruvate [cytosol]
   Genes: (BTHUR0006_RS25185 and unknown genes or (BTHUR0006_RS25185 and unknown gene and BTHUR0006_RS18920 and unknown genes or (BTHUR0006_RS02455 and BTHUR0006_RS02455)

78. L-glutamate transport via proton symport, reversible (GLUt2r)
   L-glutamate [extracellular space] + H+ [extracellular space] <=> L-glutamate [cytosol] + H+ [cytosol]
   Genes: BTHUR0006_RS06790 or (BTHUR0006_RS08565 or BTHUR0006_RS07015)

79. Glycyl-L-asparagine transport via ABC system (GLYASNabc)
   ATP [cytosol] + Glycyl-L-asparagine [extracellular space] + H2O [cytosol] => ADP [cytosol] + Glycyl-L-asparagine [cytosol] + H+ [cytosol] + phosphate [cytosol]
   Genes: (BTHUR0006_RS06065 or BTHUR0006_RS04230 or BTHUR0006_RS01055) or (BTHUR0006_RS01065 or BTHUR0006_RS06075 or BTHUR0006_RS04240 or BTHUR0006_RS10430 or BTHUR0006_RS03970) or (BTHUR0006_RS04235 or BTHUR0006_RS06070 or BTHUR0006_RS01060) or (BTHUR0006_RS16550 or BTHUR0006_RS04250 or BTHUR0006_RS16545 or BTHUR0006_RS06085 or BTHUR0006_RS06055 or BTHUR0006_RS16555 or BTHUR0006_RS13165 or BTHUR0006_RS09610 or BTHUR0006_RS00815 or BTHUR0006_RS13390 or BTHUR0006_RS00820 or BTHUR0006_RS01005 or BTHUR0006_RS08855 or BTHUR0006_RS04160)

80. Glycyl-L-aspartate transport via ABC system (GLYASPabc)
   ATP [cytosol] + Glycyl-L-aspartate [extracellular space] + H2O [cytosol] => ADP [cytosol] + Glycyl-L-aspartate [cytosol] + H+ [cytosol] + phosphate [cytosol]
   Genes: (BTHUR0006_RS04230 or BTHUR0006_RS06065 or BTHUR0006_RS01055) or (BTHUR0006_RS03970 or BTHUR0006_RS10430 or BTHUR0006_RS06075 or BTHUR0006_RS04240 or BTHUR0006_RS01065) or (BTHUR0006_RS01060 or BTHUR0006_RS06070 or BTHUR0006_RS04235) or (BTHUR0006_RS00815 or BTHUR0006_RS09610 or BTHUR0006_RS13165 or BTHUR0006_RS04160 or BTHUR0006_RS08855 or BTHUR0006_RS01005 or BTHUR0006_RS00820 or BTHUR0006_RS13390 or BTHUR0006_RS16545 or BTHUR0006_RS04250 or BTHUR0006_RS16550 or BTHUR0006_RS16555 or BTHUR0006_RS06085 or BTHUR0006_RS06055)

81. Glycine betaine transport via ABC system (GLYBabc)
   ATP [cytosol] + glycine betaine [extracellular space] + H2O [cytosol] => ADP [cytosol] + glycine betaine [cytosol] + H+ [cytosol] + phosphate [cytosol]
   Genes: ((BTHUR0006_RS10490 or BTHUR0006_RS13025) and (BTHUR0006_RS10490 or BTHUR0006_RS13015) and (BTHUR0006_RS13020 or BTHUR0006_RS10485)) or (BTHUR0006_RS10485 or BTHUR0006_RS13020)

82. Glycine betaine transport via proton symport, reversible (GLYBt2r)
   glycine betaine [extracellular space] + H+ [extracellular space] <=> glycine betaine [cytosol] + H+ [cytosol]
   Genes: BTHUR0006_RS02710 or BTHUR0006_RS24375

83. sn-Glycerol 3-phosphate transport via ABC system (GLYC3Pabc), EC 3.6.3.20
   ATP [cytosol] + Glycerol 3-phosphate [extracellular space] + H2O [cytosol] => ADP [cytosol] + Glycerol 3-phosphate [cytosol] + H+ [cytosol] + phosphate [cytosol]
   Genes: BTHUR0006_RS02645 or BTHUR0006_RS02630 or BTHUR0006_RS02635 or BTHUR0006_RS02640

84. glycerol-3-phosphate transport in via proton symport irreversible (GLYC3Pti)
   Glycerol 3-phosphate [extracellular space] + H+ [extracellular space] => Glycerol 3-phosphate [cytosol] + H+ [cytosol]
   Genes: BTHUR0006_RS03140

85. Gly-Cys ABC transporter (GLYCYSabc)
   ATP [cytosol] + Gly-Cys [extracellular space] + H2O [cytosol] => ADP [cytosol] + Gly-Cys [cytosol] + H+ [cytosol] + phosphate [cytosol]
   Genes: (BTHUR0006_RS04230 or BTHUR0006_RS06065 or BTHUR0006_RS01055) or (BTHUR0006_RS03970 or BTHUR0006_RS10430 or BTHUR0006_RS06075 or BTHUR0006_RS04240 or BTHUR0006_RS01065) or (BTHUR0006_RS04235 or BTHUR0006_RS01060 or BTHUR0006_RS06070) or (BTHUR0006_RS04250 or BTHUR0006_RS16545 or BTHUR0006_RS16550 or BTHUR0006_RS16555 or BTHUR0006_RS06085 or BTHUR0006_RS06055 or BTHUR0006_RS09610 or BTHUR0006_RS00815 or BTHUR0006_RS13165 or BTHUR0006_RS04160 or BTHUR0006_RS08855 or BTHUR0006_RS01005 or BTHUR0006_RS00820 or BTHUR0006_RS13390)

86. Glycerol Transport via Channel (GLYCt)
   Glycerol [cytosol] <=> Glycerol [extracellular space]
   Genes: BTHUR0006_RS04980

87. Glycyl-L-glutamine transport via ABC system (GLYGLNabc)
   ATP [cytosol] + Glycyl-L-glutamine [extracellular space] + H2O [cytosol] => ADP [cytosol] + Glycyl-L-glutamine [cytosol] + H+ [cytosol] + phosphate [cytosol]
   Genes: (BTHUR0006_RS01055 or BTHUR0006_RS04230 or BTHUR0006_RS06065) or (BTHUR0006_RS03970 or BTHUR0006_RS10430 or BTHUR0006_RS06075 or BTHUR0006_RS04240 or BTHUR0006_RS01065) or (BTHUR0006_RS06070 or BTHUR0006_RS01060 or BTHUR0006_RS04235) or (BTHUR0006_RS13165 or BTHUR0006_RS09610 or BTHUR0006_RS00815 or BTHUR0006_RS13390 or BTHUR0006_RS00820 or BTHUR0006_RS08855 or BTHUR0006_RS01005 or BTHUR0006_RS04160 or BTHUR0006_RS16550 or BTHUR0006_RS16545 or BTHUR0006_RS04250 or BTHUR0006_RS06085 or BTHUR0006_RS06055 or BTHUR0006_RS16555)

88. Glycyl-L-glutamate transport via ABC system (GLYGLUabc)
   ATP [cytosol] + Glycyl-L-glutamate [extracellular space] + H2O [cytosol] => ADP [cytosol] + Glycyl-L-glutamate [cytosol] + H+ [cytosol] + phosphate [cytosol]
   Genes: (BTHUR0006_RS06065 or BTHUR0006_RS04230 or BTHUR0006_RS01055) or (BTHUR0006_RS01065 or BTHUR0006_RS04240 or BTHUR0006_RS06075 or BTHUR0006_RS10430 or BTHUR0006_RS03970) or (BTHUR0006_RS04235 or BTHUR0006_RS01060 or BTHUR0006_RS06070) or (BTHUR0006_RS16555 or BTHUR0006_RS06085 or BTHUR0006_RS06055 or BTHUR0006_RS04250 or BTHUR0006_RS16545 or BTHUR0006_RS16550 or BTHUR0006_RS01005 or BTHUR0006_RS08855 or BTHUR0006_RS13390 or BTHUR0006_RS00820 or BTHUR0006_RS04160 or BTHUR0006_RS13165 or BTHUR0006_RS09610 or BTHUR0006_RS00815)